One subsystem of 111015.3 (emmamglass/ProbioticsAndWomensHealth), a genome-scale metabolic model of Actinomyces radicidentis: 13 reactions and 11 genes.
The model file names no subsystems; reactions are grouped by the subsystem or pathway that their identifiers have in BiGG, VMH, KEGG or MetaCyc, so a group may be only a fragment of its pathway.
The model names genes by KEGG entries, such as ard:AXF14_00360. These are probably homologs, not this organism's own genes.

reaction | equation | compartment | EC | gene rule | PMID
Acetolactate Synthase | 2 Pyruvate + H+ => ALCTT + CO2 | cytosol | 2.2.1.6 | ard:AXF14_00360 or ard:AXF14_00365 | -
2,3-Dihydroxy-3-Methylbutanoate:Nadp+ Oxidoreductase (Isomerizing) | NADPH + H+ + ALCTT <=> NADP + 2,3-Dihydroxy-isovalerate | cytosol | 1.1.1.86 | ard:AXF14_00355 | -
2,3-Dihydroxy-3-methylbutanoate hydro-lyase | 2,3-Dihydroxy-isovalerate => H2O + 3-Methyl-2-oxobutanoate | cytosol | 4.2.1.9 | ard:AXF14_02785 | -
3-CH3-2-OXOBUTANOATE-OH-CH3-XFER-RXN | H2O + 3-Methyl-2-oxobutanoate + 5-10-Methylenetetrahydrofolate <=> 2-Dehydropantoate + Tetrahydrofolate | cytosol | 2.1.2.11 | ard:AXF14_09935 | -
(R)-Pantoate:NADP+ 2-oxidoreductase | NADP + Pantoate <=> NADPH + H+ + 2-Dehydropantoate | cytosol | 1.1.1.169 | sdz:Asd1617_00381 | -
CoA:apo-[acyl-carrier-protein] pantetheinephosphotransferase | apo-ACP + CoA <=> Adenosine 3-5-bisphosphate + ACP | cytosol | 2.7.8.-, 2.7.8.7 | ard:AXF14_10605 | -
ATP:pantothenate 4'-phosphotransferase | Pantetheine + ATP <=> Phosphopantetheine + ADP + H+ | cytosol | 2.7.1.33, 2.7.1.34 | ard:AXF14_07355 | -
Pantetheine-Phosphate Adenylyltransferase | Phosphopantetheine + ATP => PPi + Dephospho-CoA | cytosol | 2.7.7.3 | ard:AXF14_12430 | -
Dephospho-Coa Kinase | ATP + Dephospho-CoA => ADP + CoA + H+ | cytosol | 2.7.1.24 | ard:AXF14_11095 | -
ATP:pantothenate 4'-phosphotransferase | ATP + PAN <=> ADP + H+ + 4-phosphopantothenate | cytosol | 2.7.1.33 | ard:AXF14_07355 | -
(R)-4'-Phosphopantothenate:L-Cysteine Ligase | 4-phosphopantothenate + CTP + L-Cysteine => PPi + CMP + 2 H+ + (R)-4'-Phosphopantothenoyl-L-cysteine | cytosol | 6.3.2.5 | ard:AXF14_10520 | -
N-[(R)-4'-Phosphopantothenoyl]-L-cysteine carboxy-lyase | (R)-4'-Phosphopantothenoyl-L-cysteine + H+ => CO2 + Phosphopantetheine | cytosol | 4.1.1.36 | ard:AXF14_10520 | -
ATP:pantothenate 4'-phosphotransferase | N-Pantothenoylcysteine + ATP <=> ADP + H+ + (R)-4'-Phosphopantothenoyl-L-cysteine | cytosol | 2.7.1.33 | ard:AXF14_07355 | -

Genes: ard:AXF14_12430, ard:AXF14_09935, ard:AXF14_00360, ard:AXF14_00365, ard:AXF14_02785, sdz:Asd1617_00381, ard:AXF14_10520, ard:AXF14_10605, ard:AXF14_11095, ard:AXF14_00355, ard:AXF14_07355

Subsystem: Pantothenate and CoA biosynthesis